Pathway: Exopolysaccharide biosynthesis - Helicobacter pylori F57
KEGG pathway hex00543
Organism: Helicobacter pylori F57 (Prokaryotes > Bacteria > Campylobacterota > Helicobacter)
The steps and any description are KEGG's general ones. This genome's genes are matched to them by orthology.
Class: Metabolism > Glycan biosynthesis and metabolism

Extracellular polysaccharides or exopolysaccharides (EPS) are diverse macromolecules synthesized by microorganisms and secreted into the surrounding environment. Major parts of biofilms for bacterial communities are formed by exopolysaccharides, such as colonic acid, alginate, Psl polysaccharide, poly-N-acetyl-glucosamine and vibrio polysaccharide. Other examples of EPSs include amylovoran and stewartan in plant-pathogenic bacteria, as well as industrially used xanthan.

Genes:
cysE (HPF57_1172): serine acetyltransferase [K00640; EC 2.3.1.30]
